Cardiolipin Biosynthesis CL(11:0/16:0/18:0/18:0) (SMP0184678)

Organism: Homo sapiens
Category: Metabolite Pathway / Metabolic

Reactions among these elements:
1. Dihydroxyacetone phosphate + NADH => Glycerol 3-phosphate + NAD; enzyme: Glycerol-3-phosphate dehydrogenase [NAD(+)], cytoplasmic (GPD1)

Proteins:
Glycerol-3-phosphate dehydrogenase [NAD(+)], cytoplasmic (GPD1, P21695); 1-Acyl-sn-glycerol-3-phosphate acyltransferase epsilon (AGPAT5, Q9NUQ2); Phosphatidate cytidylyltransferase 2 (CDS2, O95674); CDP-diacylglycerol--glycerol-3-phosphate 3-phosphatidyltransferase, mitochondrial (PGS1, Q32NB8); Phosphatidylglycerophosphatase and protein-tyrosine phosphatase 1 (PTPMT1, Q8WUK0); Cardiolipin synthase (CRLS1, Q9UJA2); Glycerol-3-phosphate acyltransferase

Genes in the diagram:
GPAM

Metabolites:
CDP-DG(18:0/18:0); Coenzyme A; Cytidine monophosphate; Cytidine triphosphate; Dihydroxyacetone phosphate; Glycerol 3-phosphate; Hydrogen Ion; NAD; NADH; PG(16:0/16:0); Phosphate; Pyrophosphate; Undecanoyl-CoA; Water

Description:
Cardiolipin (CL) is an important component of the inner mitochondrial membrane where it constitutes about 20% of the total lipid composition. It is essential for the optimal function of numerous enzymes that are involved in mitochondrial energy metabolism (Wikipedia). Cardiolipin biosynthesis occurs mainly in the mitochondria, but there also exists an alternative synthesis route for CDP-diacylglycerol that takes place in the endoplasmic reticulum. This second route may supplement this pathway. All membrane-localized enzymes are coloured dark green in the image. First, dihydroxyacetone phosphate (or glycerone phosphate) from glycolysis is used by the cytosolic enzyme glycerol-3-phosphate dehydrogenase [NAD(+)] to synthesize sn-glycerol 3-phosphate. Second, the mitochondrial outer membrane enzyme glycerol-3-phosphate acyltransferase esterifies an acyl-group to the sn-1 position of sn-glycerol 3-phosphate to form 1-acyl-sn-glycerol 3-phosphate (lysophosphatidic acid or LPA). Third, the enzyme 1-acyl-sn-glycerol-3-phosphate acyltransferase converts LPA into phosphatidic acid (PA or 1,2-diacyl-sn-glycerol 3-phosphate) by esterifying an acyl-group to the sn-2 position of the glycerol backbone. PA is then transferred to the inner mitochondrial membrane to continue cardiolipin synthesis. Fourth, magnesium-dependent phosphatidate cytidylyltransferase catalyzes the conversion of PA into CDP-diacylglycerol. Fifth, CDP-diacylglycerol--glycerol-3-phosphate 3-phosphatidyltransferase synthesizes phosphatidylglycerophosphate (PGP). Sixth, phosphatidylglycerophosphatase and protein-tyrosine phosphatase dephosphorylates PGP to form phosphatidylglycerol (PG). Last, cardiolipin synthase catalyzes the synthesis of cardiolipin by transferring a phosphatidyl group from a second CDP-diacylglycerol to PG. It requires a divalent metal cation cofactor.

References:
PMID 16678169, PMID 21173190, PMID 22409430, PMID 18238778, PMID 24549054, PMID 7772607, PMID 14702039, PMID 17974005